SRR9274879.asm1 (Gibbons-Lab/2021_microbiome_course_data): Thiamine metabolism
Organism: an organism or community that the file does not name
4 reactions and 3 genes.
The model file names no subsystems; reactions are grouped by the subsystem or pathway that their identifiers have in BiGG, VMH, KEGG or MetaCyc, so a group may be only a fragment of its pathway.

- H2O + Thiamin monophosphate -> Phosphate + Thiamin in the cytosol. Thiamin phosphatase (EC 3.1.3.2), no gene assigned.
- ATP + Thiamin -> AMP + H+ + Thiamine diphosphate in the cytosol. Thiamine diphosphokinase (EC 2.7.6.2), encoded by k141_83_134.
- H2O + Thiamin -> 4-Amino-5-hydroxymethyl-2-methylpyrimidine + 4-Methyl-5-(2-hydroxyethyl)-thiazole + H+ in the cytosol. Thiaminase (EC 3.5.99.2), encoded by k141_91_1.
- L-Cysteine + 1-deoxy-D-xylulose + Oxidized ferredoxin + L-Tyrosine -> 4-Hydroxy-benzyl alcohol + 4-Methyl-5-(2-hydroxyethyl)-thiazole + CO2 + Reduced ferredoxin + H2O + 2 H+ + Ammonium + Pyruvate in the cytosol. Thiazole synthesis from xylulose, encoded by k141_85_11.